Pathway: Thiamine metabolism - Campylobacter jejuni subsp. jejuni 00-6200
KEGG pathway cjw00730
Organism: Campylobacter jejuni subsp. jejuni 00-6200 (Prokaryotes > Bacteria > Campylobacterota > Campylobacter)
Derived from the reference map by orthology, which does not show that the pathway is active here.
Class: Metabolism > Metabolism of cofactors and vitamins

Thiamine biosynthesis, prokaryotes, AIR (+ DXP/tyrosine) => TMP/TPP (module M00127, partly present):
(1) Sulfur-carrier protein => Adenylyl-[sulfur-carrier protein]. Sulfur-carrier protein + ATP <=> Adenylyl-[sulfur-carrier protein] + Diphosphate (R07459, EC 2.7.7.73). Catalysed by sulfur carrier protein ThiS adenylyltransferase: PJ18_05180.
(2) Adenylyl-[sulfur-carrier protein] => Thiocarboxy-[sulfur-carrier protein]. Reaction R07461. No gene is listed for this step.
(3) New starting compound: L-Tyrosine => Iminoglycine. L-Tyrosine + S-Adenosyl-L-methionine + Reduced acceptor <=> Iminoglycine + 4-Cresol + 5'-Deoxyadenosine + L-Methionine + Acceptor (R10246, EC 4.1.99.19). Catalysed by 2-iminoacetate synthase: PJ18_05170.
(4) 1-Deoxy-D-xylulose 5-phosphate + Iminoglycine + Thiocarboxy-[sulfur-carrier protein] => 2-[(2R,5Z)-2-Carboxy-4-methylthiazol-5(2H)-ylidene]ethyl phosphate. 1-Deoxy-D-xylulose 5-phosphate + Iminoglycine + Thiocarboxy-[sulfur-carrier protein] <=> 2-[(2R,5Z)-2-Carboxy-4-methylthiazol-5(2H)-ylidene]ethyl phosphate + Sulfur-carrier protein + 2 H2O (R10247, EC 2.8.1.10). Catalysed by thiazole synthase: PJ18_05175.
(5) 2-[(2R,5Z)-2-Carboxy-4-methylthiazol-5(2H)-ylidene]ethyl phosphate => 2-(2-Carboxy-4-methylthiazol-5-yl)ethyl phosphate. Reaction R09977. No gene is listed for this step.
(6) New starting compound: Aminoimidazole ribotide => 4-Amino-2-methyl-5-(phosphooxymethyl)pyrimidine. Aminoimidazole ribotide + S-Adenosyl-L-methionine <=> 4-Amino-2-methyl-5-(phosphooxymethyl)pyrimidine + 5'-Deoxyadenosine + L-Methionine + Formate + CO (R03472, EC 4.1.99.17). Catalysed by phosphomethylpyrimidine synthase: PJ18_02230.
(7) 4-Amino-2-methyl-5-(phosphooxymethyl)pyrimidine => 4-Amino-5-hydroxymethyl-2-methylpyrimidine diphosphate. ATP + 4-Amino-2-methyl-5-(phosphooxymethyl)pyrimidine <=> ADP + 4-Amino-5-hydroxymethyl-2-methylpyrimidine diphosphate (R04509, EC 2.7.4.7). Catalysed by hydroxymethylpyrimidine/phosphomethylpyrimidine kinase: PJ18_05365.
(8) 4-Amino-5-hydroxymethyl-2-methylpyrimidine diphosphate + 2-(2-Carboxy-4-methylthiazol-5-yl)ethyl phosphate => Thiamin monophosphate. 4-Amino-5-hydroxymethyl-2-methylpyrimidine diphosphate + 2-(2-Carboxy-4-methylthiazol-5-yl)ethyl phosphate <=> Thiamin monophosphate + Diphosphate + CO2 (R10712, EC 2.5.1.3). Catalysed by thiamine-phosphate pyrophosphorylase: PJ18_05165, PJ18_05360.
(9) Thiamin monophosphate => Thiamin diphosphate. ATP + Thiamin monophosphate <=> ADP + Thiamin diphosphate (R00617, EC 2.7.4.16). Catalysed by thiamine-monophosphate kinase: PJ18_07415.

Thiamine salvage pathway, HMP/HET => TMP (module M00899, partly present):
(1) 5-(2-Hydroxyethyl)-4-methylthiazole => 4-Methyl-5-(2-phosphooxyethyl)thiazole. Reaction R04448. No gene is listed for this step.
(2) New starting compound: 4-Amino-5-hydroxymethyl-2-methylpyrimidine => 4-Amino-2-methyl-5-(phosphooxymethyl)pyrimidine. ATP + 4-Amino-5-hydroxymethyl-2-methylpyrimidine <=> ADP + 4-Amino-2-methyl-5-(phosphooxymethyl)pyrimidine (R03471, EC 2.7.1.49). Catalysed by hydroxymethylpyrimidine/phosphomethylpyrimidine kinase: PJ18_05365.
(3) 4-Amino-2-methyl-5-(phosphooxymethyl)pyrimidine => 4-Amino-5-hydroxymethyl-2-methylpyrimidine diphosphate. Reaction R04509 (PJ18_05365), as in step 7 of module M00127.
(4) 4-Amino-5-hydroxymethyl-2-methylpyrimidine diphosphate + 4-Methyl-5-(2-phosphooxyethyl)thiazole => Thiamin monophosphate. 4-Amino-5-hydroxymethyl-2-methylpyrimidine diphosphate + 4-Methyl-5-(2-phosphooxyethyl)thiazole <=> Diphosphate + Thiamin monophosphate (R03223, EC 2.5.1.3). Catalysed by thiamine-phosphate pyrophosphorylase: PJ18_05165, PJ18_05360.

Further reactions:
Thiamin diphosphate => Thiamin triphosphate. Thiamin diphosphate + ADP <=> Thiamin triphosphate + AMP (R11319, EC 2.7.4.3). Catalysed by adenylate kinase: PJ18_03185.
Thiamine => 4-Amino-5-hydroxymethyl-2-methylpyrimidine + 5-(2-Hydroxyethyl)-4-methylthiazole. Thiamine + H2O <=> 4-Amino-5-hydroxymethyl-2-methylpyrimidine + 5-(2-Hydroxyethyl)-4-methylthiazole + H+ (R02133, EC 3.5.99.2). Catalysed by thiaminase (transcriptional activator TenA): PJ18_02175.
4-Amino-5-aminomethyl-2-methylpyrimidine => 4-Amino-5-hydroxymethyl-2-methylpyrimidine. 4-Amino-5-aminomethyl-2-methylpyrimidine + H2O <=> 4-Amino-5-hydroxymethyl-2-methylpyrimidine + Ammonia (R09993, EC 3.5.99.2). Catalysed by thiaminase (transcriptional activator TenA): PJ18_02175.
D-Glyceraldehyde 3-phosphate + Pyruvate => 1-Deoxy-D-xylulose 5-phosphate. Pyruvate + D-Glyceraldehyde 3-phosphate <=> 1-Deoxy-D-xylulose 5-phosphate + CO2 (R05636, EC 2.2.1.7). Catalysed by 1-deoxy-D-xylulose-5-phosphate synthase: PJ18_01540.
[Enzyme]-cysteine + L-Cysteine => [Enzyme]-S-sulfanylcysteine. [Enzyme]-cysteine + L-Cysteine <=> [Enzyme]-S-sulfanylcysteine + L-Alanine (R07460, EC 2.8.1.7). Catalysed by cysteine desulfurase: PJ18_00835.
